Peptidoglycan biosynthesis in Thioalkalivibrio sp. (strain HL-EbGR7)
Subsystem of Path2Models BMID000000141449, a genome-scale metabolic model of Thioalkalivibrio sp. (strain HL-EbGR7). It holds 14 reactions and 20 genes.
The model assigns no subsystems; reactions are grouped by the KEGG pathway of their KEGG reaction, so a group may be only a fragment of its pathway. Arrows are two-way because the pipeline did not curate directions.

1. UDP-N-acetylmuramoyl-L-alanyl-D-glutamyl-meso-2,6-diaminoheptanedioate:D-alanyl-D-alanine ligase(ADP-forming) (MNXR5251_i), EC 6.3.2.10, 6.3.2.15
   H(+) + UDP-N-acetylmuramoyl-L-alanyl-D-glutamyl-6-carboxy-L-lysyl-D-alanyl-D-alanine + ADP + phosphate ⇌ UDP-N-acetylmuramoyl-L-alanyl-D-gamma-glutamyl-meso-2,6-diaminoheptanedioate(4-) + ATP + D-alanyl-D-alanine  (intracellular)
   Genes: Tgr7_0765 or MetaCyc_GH5B_768_MONOMER

2. D-alanine:D-alanine ligase (ADP-forming) (MNXR614_i), EC 6.3.2.4
   H(+) + D-alanyl-D-alanine + ADP + phosphate ⇌ 2 D-alanine zwitterion + ATP  (intracellular)
   Genes: Tgr7_0772 or MetaCyc_GH5B_775_MONOMER

3. UDP-N-acetylmuramoyl-L-alanyl-D-glutamyl-L-lysine:alanyl-D-alanine ligase (ADP-forming) (MNXR56012_i), EC 6.3.2.10
   H(+) + ADP + UDP-N-acetyl-alpha-D-muramoyl-L-alanyl-gamma-D-glutamyl-L-lysyl-D-alanyl-D-alanine + phosphate ⇌ ATP + D-alanyl-D-alanine + UDP-N-acetylmuramoyl-L-alanyl-D-gamma-glutamyl-L-lysine(3-)  (intracellular)
   Genes: Tgr7_0765

4. UDP-N-acetylmuramoyl-L-alanyl-D-glutamate:(L)-meso-2,6-diaminoheptanedioate gamma-ligase (ADP-forming) (MNXR5186_i), EC 6.3.2.13
   H(+) + UDP-N-acetylmuramoyl-L-alanyl-D-gamma-glutamyl-meso-2,6-diaminoheptanedioate(4-) + ADP + phosphate ⇌ ATP + meso-2,6-diaminopimelic acid dizwitterion + UDP-N-acetylmuramoyl-L-alanyl-D-glutamate(4-)  (intracellular)
   Genes: Tgr7_0764 or MetaCyc_GH5B_767_MONOMER

5. UDP-N-acetylmuramoyl-L-alanine:D-glutamate ligase(ADP-forming) (MNXR5205_i), EC 6.3.2.9
   H(+) + ADP + phosphate + UDP-N-acetylmuramoyl-L-alanyl-D-glutamate(4-) ⇌ UDP-N-acetylmuramoyl-L-alaninate(3-) + ATP + D-glutamate  (intracellular)
   Genes: Tgr7_0767 or MetaCyc_GH5B_770_MONOMER

6. UDP-N-acetylmuramate:L-alanine ligase (ADP-forming) (MNXR55986_i), EC 6.3.2.8
   H(+) + UDP-N-acetylmuramoyl-L-alaninate(3-) + ADP + phosphate ⇌ ATP + L-alanine zwitterion + UDP-N-acetyl-alpha-D-muramate  (intracellular)
   Genes: Tgr7_0770 or MetaCyc_GH5B_773_MONOMER

7. UDP-N-acetylmuramate:NADP+ oxidoreductase (MNXR56251_i), EC 1.1.1.158
   H(+) + NADH(2-) + UDP-N-acetyl-3-O-(1-carboxylatovinyl)-alpha-D-glucosamine ⇌ UDP-N-acetyl-alpha-D-muramate + NAD(+)  (intracellular)
   Genes: Tgr7_0771

8. UDP-N-acetylmuramate:NADP+ oxidoreductase (MNXR55988_i), EC 1.1.1.158
   H(+) + UDP-N-acetyl-3-O-(1-carboxylatovinyl)-alpha-D-glucosamine + NADPH ⇌ NADP(+) + UDP-N-acetyl-alpha-D-muramate  (intracellular)
   Genes: Tgr7_0771 or MetaCyc_GH5B_774_MONOMER

9. undecaprenyl-diphosphate phosphohydrolase (MNXR56541_i), EC 3.6.1.27
   H2O + Undecaprenyl diphosphate ⇌ H(+) + ditrans,octacis-undecaprenyl phosphate + phosphate  (intracellular)
   Genes: Tgr7_0330 or MetaCyc_GH5B_330_MONOMER

10. UDPMurAc(oyl-L-Ala-D-gamma-Glu-L-Lys-D-Ala-D-Ala):undecaprenyl-phosphate phospho-N-acetylmuramoyl-pentapeptide-transferase (MNXR59903_i), EC 2.7.8.13
   undecaprenyldiphosphonato-N-acetylmuramoyl-L-alanyl-D-gamma-glutamyl-L-lysyl-D-alanyl-D-alanine + UMP(2-) ⇌ UDP-N-acetyl-alpha-D-muramoyl-L-alanyl-gamma-D-glutamyl-L-lysyl-D-alanyl-D-alanine + ditrans,octacis-undecaprenyl phosphate  (intracellular)
   Genes: Tgr7_0766

11. UDP-N-acetylmuramoyl-L-alanyl-gamma-D-glutamyl-meso-2,6-diaminopimeloyl-D-alanyl-D-alanine:undecaprenyl-phosphate phospho-N-acetylmuramoyl-pentapeptide-transferase (MNXR36199_i), EC 2.7.8.13
   UDP-N-acetylmuramoyl-L-alanyl-D-glutamyl-6-carboxy-L-lysyl-D-alanyl-D-alanine + ditrans,octacis-undecaprenyl phosphate ⇌ N-acetylmuramoyl-L-alanyl-D-glutamyl-meso-2,6-diaminopimelyl-D-alanyl-D-alanine-diphosphoundecaprenol + UMP(2-)  (intracellular)
   Genes: Tgr7_0766 or MetaCyc_GH5B_769_MONOMER

12. UDP-N-acetyl-D-glucosamine:undecaprenyl-diphospho-N-acetylmuramoyl-L-alanyl-gamma-D-glutamyl-meso-2,6-diaminopimeloyl-D-alanyl-D-alanine 4-beta-N-acetylglucosaminlytransferase (MNXR55985_i), EC 2.4.1.227
   H(+) + N-acetylmuramoyl-L-alanyl-D-glutamyl-meso-2,6-diaminopimelyl-D-alanyl-D-alanine-diphosphoundecaprenyl-N-acetylglucosamine + UDP ⇌ N-acetylmuramoyl-L-alanyl-D-glutamyl-meso-2,6-diaminopimelyl-D-alanyl-D-alanine-diphosphoundecaprenol + UDP-N-acetyl-alpha-D-glucosamine(2-)  (intracellular)
   Genes: Tgr7_0769 or MetaCyc_GH5B_772_MONOMER

13. Phosphoenolpyruvate:UDP-N-acetyl-D-glucosamine 1-carboxyvinyl-transferase (MNXR55980_i), EC 2.5.1.7
   UDP-N-acetyl-alpha-D-glucosamine(2-) + phosphoenolpyruvate ⇌ UDP-N-acetyl-3-O-(1-carboxylatovinyl)-alpha-D-glucosamine + phosphate  (intracellular)
   Genes: Tgr7_0742 or MetaCyc_GH5B_744_MONOMER

14. UDP-N-acetyl-D-glucosamine:N-acetyl-alpha-D-muramyl(oyl-L-Ala-gamma-D-Glu-L-Lys-D-Ala-D-Ala)-diphosphoundecaprenol 4-beta-N-acetylglucosaminlytransferase (MNXR55984_i), EC 2.4.1.227
   H(+) + undecaprenyldiphosphonato-N-acetyl-(N-acetylglucosaminyl)muramoyl-L-alanyl-gamma-D-glutamyl-L-lysyl-D-alanyl-D-alanine + UDP ⇌ undecaprenyldiphosphonato-N-acetylmuramoyl-L-alanyl-D-gamma-glutamyl-L-lysyl-D-alanyl-D-alanine + UDP-N-acetyl-alpha-D-glucosamine(2-)  (intracellular)
   Genes: Tgr7_0769 or MetaCyc_GH5B_772_MONOMER

Genes: Tgr7_0765, MetaCyc_GH5B_768_MONOMER, Tgr7_0764, MetaCyc_GH5B_767_MONOMER, Tgr7_0770, MetaCyc_GH5B_773_MONOMER, Tgr7_0767, MetaCyc_GH5B_770_MONOMER, Tgr7_0772, MetaCyc_GH5B_775_MONOMER, Tgr7_0742, MetaCyc_GH5B_744_MONOMER, Tgr7_0771, MetaCyc_GH5B_774_MONOMER, Tgr7_0330, MetaCyc_GH5B_330_MONOMER, Tgr7_0769, MetaCyc_GH5B_772_MONOMER, Tgr7_0766, MetaCyc_GH5B_769_MONOMER